Selenocompound metabolism in Francisella tularensis subsp. holarctica (strain LVS)
Subsystem of Path2Models BMID000000140228, a genome-scale metabolic model of Francisella tularensis subsp. holarctica (strain LVS). It holds 6 reactions and 5 genes.
The model assigns no subsystems; reactions are grouped by the KEGG pathway of their KEGG reaction, so a group may be only a fragment of its pathway. Arrows are two-way because the pipeline did not curate directions.

- 2 H(+) + 3 H2O + 3 NADP(+) + hydrogen selenide <-> 5 H(+) + selenous acid + 3 NADPH in the intracellular. Hydrogen selenide:NADP+ oxidoreductase (EC 1.8.1.2, 1.8.1.9), encoded by FTL_1571. KEGG R03596.
- H(+) + L-alanine zwitterion + an oxidized electron acceptor + hydrogen selenide <-> AH2 + L-selenocysteine zwitterion in the intracellular. L-selenocysteine selenide-lyase (L-alanine-forming) (EC 4.4.1.16), encoded by FTL_1333. KEGG R03599.
- 2 H(+) + selenic acid + ATP <-> 2 H(+) + diphosphate(3-) + adenosine 5'-phosphoselenate in the intracellular. ATP:selenate adenylyltransferase (EC 2.7.7.4), encoded by FTL_1034 or FTL_1035. KEGG R04929.
- diphosphate(3-) + AMP + Sem-tRNA(Met) <-> L-selenomethionine + ATP + tRNA(Met) in the intracellular. Selenomethionine:tRNAMet ligase (AMP-forming) (EC 6.1.1.10), encoded by FTL_0444. KEGG R04773.
- H2O + Se-methyl-L-selenocysteine zwitterion <-> NH4(+) + pyruvate + methylselenol in the intracellular. Se-methyl-L-selenocysteine methaneselenol-lyase (deaminating; pyruvate-forming) (EC 4.4.1.16), encoded by FTL_1333. KEGG R09366.
- 2 H2O + 2 NADP(+) + methylselenol <-> 2 H(+) + Methylselenic acid + 2 NADPH in the intracellular. methaneselenol:NADP+ oxidoreductase (EC 1.8.1.9), encoded by FTL_1571. KEGG R09372.